AGORA2 Salmonella enterica subsp enterica serovar Agona str 37 F 02, a genome-scale metabolic model of Salmonella enterica subsp enterica serovar Agona str 37 F 02: subsystems with one or two reactions

1. (3S)-3-Hydroxyacyl-CoA:NAD+ oxidoreductase
   (Hydroxymethylphenyl)succinyl-CoA + Nicotinamide adenine dinucleotide ⇌ Benzoylsuccinyl-CoA + proton + Nicotinamide adenine dinucleotide - reduced  (cytosol)
   Genes: SA37_RS23780 or SA37_RS18870
2. 4-Carboxymethyl-4-methylbut-2-en-1,4-olide methylmutase
   4-Methylmuconolactone ⇌ 3-Methylmuconolactone  (cytosol)
   Genes: WP_000098736.1
Subsystem: Toluene degradation

1. 3-Hydroxypropionyl-CoA hydro-lyase
   3-hydroxypropanoyl-CoA(4-) ⇌ Water + acryloyl-CoA(4-)  (cytosol)
   Genes: (SA37_RS23780 or SA37_RS18870) or (WP_001069128.1 or SA37_RS12370)
Subsystem: Carbon fixation pathways in prokaryotes

1. 8-[(1R,2R)-3-oxo-2-{(Z)-pent-2-enyl}cyclopentyl]octanoate:NADP+ 4-oxidoreductase
   8-[(1R,2R)-3-Oxo-2-{(Z)-pent-2-enyl}cyclopentyl]octanoate + Nicotinamide adenine dinucleotide phosphate ⇌ 9(S),13(S)-12-Oxo-PDA + proton + Nicotinamide adenine dinucleotide phosphate - reduced  (cytosol)
   Genes: WP_000814346.1
Subsystem: alpha-Linolenic acid metabolism

1. 2-Aminobut-2-enoate aminohydrolase (spontaneous)
   2-Aminobut-2-enoate + Water ⇌ 2-Oxobutanoate + Ammonium  (cytosol)
   Genes: SA37_RS12055
Subsystem: Glycine, serine and threonine metabolism

1. 2 aminoethylphosphonate pyruvate transaminase, EC 2.6.1.37
   (2-Aminoethyl)phosphonate + Pyruvate → L-alanine + Phosphonoacetaldehyde  (cytosol)
   Genes: SA37_RS15085
Subsystem: Phosphonate and phosphinate metabolism

1. biuret amidohydrolase
   Biuret + Water ⇌ Allophanate + Ammonium  (cytosol)
   Genes: SA37_RS27285 or WP_000114987.1
2. Biuret amidohydrolase
   Biuret + Water + proton ⇌ Carbon dioxide + Ammonium + Urea  (cytosol)
   Genes: SA37_RS27285 or WP_000114987.1
Subsystem: Atrazine degradation

1. Benzamide diffusion extracellular to periplasm
   Benzamide [extracellular space] ⇌ Benzamide [periplasm]
Subsystem: Transport, extracellular

1. 1,2-dihydrodihydroxybenzoate dehydrogenase, EC 1.3.1.25
   cis-1,2-dihydroxycyclohexa-3,5-diene-1-carboxylate + Nicotinamide adenine dinucleotide → Catechol + Carbon dioxide + proton + Nicotinamide adenine dinucleotide - reduced  (cytosol)
   Genes: WP_001112174.1
2. 4-Carboxy-2-hydroxymuconate semialdehyde Hydrolase
   4-Carboxy-2-hydroxymuconate semialdehyde + Water ⇌ 4-Carboxy-2-oxo-4-pentenoate + Formate + proton  (cytosol)
   Genes: SA37_RS18365 or WP_001098923.1
Subsystem: Benzoate degradation

1. (3S)-citryl-CoA oxaloacetate-lyase (acetyl-CoA-forming)
   (3S)-Citryl-CoA ⇌ Acetyl-CoA + proton + Oxaloacetate  (cytosol)
   Genes: WP_000478653.1 or SA37_RS17205
Subsystem: C5-branched dibasic acid metabolism

1. Cytochrome c peroxidase, EC 1.11.1.5
   2 Ferrocytochrome C + Hydrogen peroxide + 2 proton → 2 Ferricytochrome c + 2 Water  (cytosol)
   Genes: WP_000724476.1
2. Inorganic Diphosphatase, EC 3.6.1.1
   Water + Diphosphate → proton + 2 hydrogenphosphate  (cytosol)
   Genes: (WP_000055079.1 or SA37_RS25390) or WP_001231950.1
Subsystem: Oxidative phosphorylation

1. isochorismatase, EC 3.3.2.1
   Water + Isochorismate → 2,3-Dihydro-2,3-dihydroxybenzoate + Pyruvate  (cytosol)
   Genes: SA37_RS14330 or WP_001007164.1
2. 2,3-dihydro-2,3-dihydroxybenzoate dehydrogenase, EC 1.3.1.28
   2,3-Dihydro-2,3-dihydroxybenzoate + Nicotinamide adenine dinucleotide ⇌ 2,3-Dihydroxybenzoate + proton + Nicotinamide adenine dinucleotide - reduced  (cytosol)
   Genes: SA37_RS14325
Subsystem: Biosynthesis of siderophore group nonribosomal peptides

1. 2,6-dihydroxypseudooxynicotine hydrolase
   2,6-Dihydroxypseudooxynicotine + Water ⇌ 2,6-Dihydroxypyridine + 4-Methylaminobutyrate + proton  (cytosol)
   Genes: WP_001098923.1 or SA37_RS18365
2. 2,3-Dimethylmalate pyruvate-lyase
   2,3-Dimethylmalate ⇌ Propionate + Pyruvate  (cytosol)
   Genes: WP_000640013.1
Subsystem: Nicotine degradation

1. glutamyl-tRNA reductase, EC 1.2.1.70
   L-Glutamyl-tRNA(Glu) + proton + Nicotinamide adenine dinucleotide phosphate - reduced → L-Glutamate 1-semialdehyde + Nicotinamide adenine dinucleotide phosphate + tRNA (Glu)  (cytosol)
   Genes: SA37_RS12850 or WP_000173208.1
2. Glutamyl-tRNA synthetase, EC 6.1.1.17
   ATP + L-glutamate + tRNA (Glu) → AMP + L-Glutamyl-tRNA(Glu) + Diphosphate  (cytosol)
   Genes: SA37_RS24555
Subsystem: tRNA Charging

1. Hg:NADP+ oxidoreductase
   Mercury + Nicotinamide adenine dinucleotide phosphate ⇌ proton + Hg2+ + Nicotinamide adenine dinucleotide phosphate - reduced  (cytosol)
   Genes: SA37_RS18240
Subsystem: Inorganic ion metabolism

1. 2-Hydroxy-6-oxo-7-methylocta-2,4-dienoate acylhydrolase
   2-Hydroxy-6-oxo-7-methylocta-2,4-dienoate + Water ⇌ proton + Isobutyrate, 2-Methylpropanoate + 2-Oxopent-4-enoate  (cytosol)
   Genes: SA37_RS18365 or WP_001098923.1
2. 2-hydroxymuconic semi-aldehyde (m-xylene)
   Acetate + proton + 2-Oxopent-4-enoate ⇌ 2-Hydroxy-6-oxo-hept-2,4-dienoate + Water  (cytosol)
   Genes: WP_001098923.1 or SA37_RS18365
Subsystem: Xylene degradation

1. Glutathione Peroxidase, EC 1.11.1.9
   5(S)-HPETE(1-) + 2 Reduced glutathione → 5(S)-HETE + Oxidized glutathione + Water  (cytosol)
   Genes: SA37_RS08155 or WP_001181566.1
Subsystem: Arachidonic acid metabolism

1. [Protein]-L-serine epimerase
   Protein serine ⇌ [Protein]-D-serine  (cytosol)
   Genes: WP_000201803.1 or SA37_RS20780
2. ATP:protein-L-histidine N(pi)-phosphotransferase
   ATP + Protein histidine → ADP + proton + Protein N-pros-phosphohistidine  (cytosol)
   Genes: WP_000095689.1 or SA37_RS18625 or SA37_RS25080
Subsystem: Histone phosphorylation

1. cis-2-Methyl-5-isopropylhexa-2,5-dienal dehydrogenase
   cis-2-Methyl-5-isopropylhexa-2,5-dienal + Water + Nicotinamide adenine dinucleotide ⇌ cis-2-Methyl-5-isopropylhexa-2,5-dienoic acid + 2 proton + Nicotinamide adenine dinucleotide - reduced  (cytosol)
   Genes: SA37_RS10005 or WP_001289141.1 or WP_000799940.1
2. trans-2-Methyl-5-isopropylhexa-2,5-dienal dehydrogenase
   Water + Nicotinamide adenine dinucleotide + trans-2-Methyl-5-isopropylhexa-2,5-dienal ⇌ 2 proton + Nicotinamide adenine dinucleotide - reduced + trans-2-Methyl-5-isopropylhexa-2,5-dienoic acid  (cytosol)
   Genes: SA37_RS10005 or WP_000799940.1 or WP_001289141.1
Subsystem: Limonene and pinene degradation

1. Spore photoproduct lyase (EC 4.1.99.-)
   2-Methylnaphthalene + Fumarate → Naphthyl-2-methyl-succinic acid  (cytosol)
   Genes: WP_001076978.1
2. Acetyl-CoA:acetoacetyl-CoA transferase, alpha subunit (EC 2.8.3.8), EC 2.8.3.-
   Naphthyl-2-methyl-succinic acid + Succinyl-CoA ⇌ Naphthyl-2-methyl-succinyl-CoA + Succinate  (cytosol)
   Genes: SA37_RS08235 and SA37_RS08235
Subsystem: Naphthalene degradation

1. Ornithine racemase
   Ornithine ⇌ D-ornithinium(1+)  (cytosol)
   Genes: SA37_RS23780 or SA37_RS18870
Subsystem: D-Arginine and D-ornithine metabolism

1. Oxalate:CoA ligase (AMP-forming), EC 6.2.1.8
   ATP + Coenzyme A + proton + oxalate(2-) ⇌ AMP + oxalyl-CoA + Diphosphate  (cytosol)
   Genes: WP_000153653.1 or SA37_RS18335
Subsystem: Oxalate metabolism

1. (Z)-phenylacetaldehyde-oxime hydro-lyase
   (Z)-Phenylacetaldehyde oxime ⇌ Benzyl cyanide + Water  (cytosol)
   Genes: SA37_RS12725 or SA37_RS13305 or WP_000197892.1
Subsystem: Cyanoamino acid metabolism

1. phosphonoacetaldehyde hydrolase, EC 3.11.1.1
   Water + Phosphonoacetaldehyde → Acetaldehyde + hydrogenphosphate  (cytosol)
   Genes: SA37_RS15080 or WP_001079739.1
Subsystem: Aminophosphonate metabolism

1. (R)-Pantetheine Amidohydrolase, EC 3.5.1.92
   Water + pantetheine → cysteaminium + (R)-Pantothenate  (cytosol)
   Genes: WP_000368450.1 or SA37_RS16675
2. ATP:Pantothenate 4-Phosphotransferase, EC 2.7.1.33
   N-[(R)-pantothenoyl]-L-cysteinate + ATP ⇌ N-((R)-4-Phosphopantothenoyl)-L-cysteine + ADP + proton  (cytosol)
   Genes: SA37_RS11635
Subsystem: CoA catabolism

1. RE1944, EC 2.3.1.65
   ATP + Lipoate ⇌ lipoyl-AMP(1-) + Diphosphate  (cytosol)
   Genes: SA37_RS23015 or SA37_RS23010
Subsystem: Lipoate metabolism

1. RE3270C
   Water + 1-phosphatidyl-1D-myo-inositol 3-phosphate(3-) ⇌ 1-phosphatidyl-1D-myo-inositol(1-) + hydrogenphosphate  (cytosol)
   Genes: WP_000106854.1
Subsystem: Phosphatidylinositol phosphate metabolism

1. Sedoheptulose 1,7-bisphosphate 1-phosphohydrolase
   Water + Sedoheptulose 1,7-bisphosphate → hydrogenphosphate + Sedoheptulose 7-phosphate  (cytosol)
   Genes: SA37_RS18135
Subsystem: Carbon fixation in photosynthetic organisms

1. S-Adenosyl-L-methionine:unsaturated-phospholipid methyltransferase
   S-Adenosyl-L-methionine + Phospholipid olefinic fatty acid ⇌ S-Adenosyl-L-homocysteine + proton + Phospholipid methylene fatty acid  (cytosol)
   Genes: SA37_RS23720
Subsystem: Isoquinoline alkaloid biosynthesis

1. Alcohol Dehydrogenase Bile Acid Biosynthesis
   Nicotinamide adenine dinucleotide + 5beta-cholestane-3alpha,7alpha,26-triol ⇌ proton + Nicotinamide adenine dinucleotide - reduced + 3alpha,7alpha-dihydroxy-5beta-cholestan-26-al  (cytosol)
   Genes: SA37_RS21635 or SA37_RS25860 or WP_000864936.1 or WP_000152567.1 or SA37_RS25740
Subsystem: Bile acid synthesis